Reactions with no subsystem in Dorea formicigenerans (metagenomic species pangenome msp_0506) (part 2 of 3)
Subsystem of Gut microbiome atlas model msp_0506, a genome-scale metabolic model of Dorea formicigenerans (metagenomic species pangenome msp_0506). It holds 459 reactions.

149. tetradecanoyl-ACP:[acyl-carrier-protein] transferase (rxn05457), EC 2.3.1.1
   CoA + Myristoyl-ACP <-> Myristoyl-CoA + ACP  (cytosol)

150. myristoyl-glycerol-3-phosphate O-acyltransferase (rxn10203), EC 2.3.1.15
   Glycerol-3-phosphate + Myristoyl-CoA -> CoA + 1-tetradecanoyl-sn-glycerol 3-phosphate  (cytosol)

151. 1-tetradecanoyl-sn-glycerol 3-phosphate O-acyltransferase (n-C14:0) (rxn08084), EC 2.3.1.51
   Myristoyl-ACP + 1-tetradecanoyl-sn-glycerol 3-phosphate -> ACP + 1,2-ditetradecanoyl-sn-glycerol 3-phosphate  (cytosol)

152. 1-tetradec-7-enoyl-sn-glycerol 3-phosphate O-acyltransferase (n-C14:1) (rxn08085), EC 2.3.1.51
   Tetradecenoyl-ACP + 1-tetradec-7-enoyl-sn-glycerol 3-phosphate <-> ACP + 1,2-ditetradec-7-enoyl-sn-glycerol 3-phosphate  (cytosol)

153. 1-octadec-7-enoyl-sn-glycerol 3-phosphate O-acyltransferase (n-C18:1) (rxn08089), EC 2.3.1.51
   Octadecenoyl-ACP + 1-octadec-11-enoyl-sn-glycerol 3-phosphate <-> ACP + 1,2-dioctadec-11-enoyl-sn-glycerol 3-phosphate  (cytosol)

154. glycerol-3-phosphate acyltransferase (C14:1) (rxn08548), EC 2.3.1.15
   Glycerol-3-phosphate + Tetradecenoyl-ACP <-> ACP + 1-tetradec-7-enoyl-sn-glycerol 3-phosphate  (cytosol)

155. glycerol-3-phosphate acyltransferase (C18:1) (rxn08552), EC 2.3.1.15
   Glycerol-3-phosphate + Octadecenoyl-ACP <-> ACP + 1-octadec-11-enoyl-sn-glycerol 3-phosphate  (cytosol)

156. Lysophospholipase L1 (2-acylglycerophosphotidate, n-C18:1) (periplasm) (rxn08802), EC 3.1.1.5
   H2O + 1-octadec-11-enoyl-sn-glycerol 3-phosphate -> H+ + Glycerol-3-phosphate + octadecenoate  (cytosol)

157. glycerol-3-phosphate acyltransferase (C14:0) (rxn08547), EC 2.3.1.15
   Glycerol-3-phosphate + Myristoyl-ACP -> ACP + 1-tetradecanoyl-sn-glycerol 3-phosphate  (cytosol)

158. Lysophospholipase L1 (2-acylglycerophosphotidate, n-C14:0) (periplasm) (rxn08797), EC 3.1.1.5
   H2O + 1-tetradecanoyl-sn-glycerol 3-phosphate -> H+ + Glycerol-3-phosphate + Myristic acid  (cytosol)

159. glycerol-3-phosphate acyltransferase (C16:0) (rxn08549), EC 2.3.1.15
   Glycerol-3-phosphate + Palmitoyl-ACP -> ACP + 1-hexadecanoyl-sn-glycerol 3-phosphate  (cytosol)

160. 1-hexadecanoyl-sn-glycerol 3-phosphate O-acyltransferase (n-C16:0) (rxn08086), EC 2.3.1.51
   Palmitoyl-ACP + 1-hexadecanoyl-sn-glycerol 3-phosphate -> ACP + 1,2-dihexadecanoyl-sn-glycerol 3-phosphate  (cytosol)

161. Lysophospholipase L1 (2-acylglycerophosphotidate, n-C16:0) (periplasm) (rxn08799), EC 3.1.1.5
   H2O + 1-hexadecanoyl-sn-glycerol 3-phosphate -> H+ + Glycerol-3-phosphate + Palmitate  (cytosol)

162. glycerol-3-phosphate acyltransferase (C16:1) (rxn08550), EC 2.3.1.15
   Glycerol-3-phosphate + Hexadecenoyl-ACP -> ACP + 1-hexadec-9-enoyl-sn-glycerol 3-phosphate  (cytosol)

163. 1-hexadec-7-enoyl-sn-glycerol 3-phosphate O-acyltransferase (n-C16:1) (rxn08087), EC 2.3.1.51
   Hexadecenoyl-ACP + 1-hexadec-9-enoyl-sn-glycerol 3-phosphate -> ACP + 1,2-dihexadec-9-enoyl-sn-glycerol 3-phosphate  (cytosol)

164. Lysophospholipase L1 (2-acylglycerophosphotidate, n-C16:1) (periplasm) (rxn08800), EC 3.1.1.5
   H2O + 1-hexadec-9-enoyl-sn-glycerol 3-phosphate -> H+ + Glycerol-3-phosphate + hexadecenoate  (cytosol)

165. glycerol-3-phosphate acyltransferase (C18:0) (rxn08551), EC 2.3.1.15
   Glycerol-3-phosphate + Octadecanoyl-ACP -> ACP + 1-octadecanoyl-sn-glycerol 3-phosphate  (cytosol)

166. 1-octadecanoyl-sn-glycerol 3-phosphate O-acyltransferase (n-C18:0) (rxn08088), EC 2.3.1.51
   Octadecanoyl-ACP + 1-octadecanoyl-sn-glycerol 3-phosphate -> ACP + 1,2-dioctadecanoyl-sn-glycerol 3-phosphate  (cytosol)

167. Lysophospholipase L1 (2-acylglycerophosphotidate, n-C18:0) (periplasm) (rxn08801), EC 3.1.1.5
   H2O + 1-octadecanoyl-sn-glycerol 3-phosphate -> H+ + Glycerol-3-phosphate + ocdca  (cytosol)

168. palmitoyl-glycerol-3-phosphate O-acyltransferase (rxn10202), EC 2.3.1.15
   Glycerol-3-phosphate + Palmitoyl-CoA -> CoA + 1-hexadecanoyl-sn-glycerol 3-phosphate  (cytosol)

169. palmitoyl-1-acylglycerol-3-phosphate O-acyltransferase (rxn10211), EC 2.3.1.51
   Palmitoyl-CoA + 1-hexadecanoyl-sn-glycerol 3-phosphate -> CoA + 1,2-dihexadecanoyl-sn-glycerol 3-phosphate  (cytosol)

170. isoheptadecanoyl-glycerol-3-phosphate O-acyltransferase (rxn10205), EC 2.3.1.15
   Glycerol-3-phosphate + fa11coa -> CoA + 1-isoheptadecanoyl-sn-glycerol 3-phosphate  (cytosol)

171. isoheptadecanoyl-1-acylglycerol-3-phosphate O-acyltransferase (rxn10214), EC 2.3.1.51
   fa11coa + 1-isoheptadecanoyl-sn-glycerol 3-phosphate -> CoA + 1,2-diisoheptadecanoyl-sn-glycerol 3-phosphate  (cytosol)

172. anteisoheptadecanoyl-glycerol-3-phosphate O-acyltransferase (rxn10206), EC 2.3.1.15
   Glycerol-3-phosphate + fa12coa -> CoA + 1-anteisoheptadecanoyl-sn-glycerol 3-phosphate  (cytosol)

173. anteisoheptadecanoyl-1-acylglycerol-3-phosphate O-acyltransferase (rxn10215), EC 2.3.1.51
   fa12coa + 1-anteisoheptadecanoyl-sn-glycerol 3-phosphate -> CoA + 1,2-dianteisoheptadecanoyl-sn-glycerol 3-phosphate  (cytosol)

174. isotetradecanoyl-glycerol-3-phosphate O-acyltransferase (rxn10207), EC 2.3.1.15
   Glycerol-3-phosphate + fa1coa -> CoA + 1-isotetradecanoyl-sn-glycerol 3-phosphate  (cytosol)

175. isotetradecanoyl-1-acylglycerol-3-phosphate O-acyltransferase (rxn10216), EC 2.3.1.51
   fa1coa + 1-isotetradecanoyl-sn-glycerol 3-phosphate -> CoA + 1,2-diisotetradecanoyl-sn-glycerol 3-phosphate  (cytosol)

176. isopentadecanoyl-glycerol-3-phosphate O-acyltransferase (rxn10208), EC 2.3.1.15
   Glycerol-3-phosphate + fa3coa -> CoA + 1-isopentadecanoyl-sn-glycerol 3-phosphate  (cytosol)

177. isopentadecanoyl-1-acylglycerol-3-phosphate O-acyltransferase (rxn10217), EC 2.3.1.51
   fa3coa + 1-isopentadecanoyl-sn-glycerol 3-phosphate -> CoA + 1,2-diisopentadecanoyl-sn-glycerol 3-phosphate  (cytosol)

178. anteisopentadecanoyl-glycerol-3-phosphate O-acyltransferase (rxn10209), EC 2.3.1.15
   Glycerol-3-phosphate + fa4coa -> CoA + 1-anteisopentadecanoyl-sn-glycerol 3-phosphate  (cytosol)

179. anteisopentadecanoyl-1-acylglycerol-3-phosphate O-acyltransferase (rxn10218), EC 2.3.1.51
   fa4coa + 1-anteisopentadecanoyl-sn-glycerol 3-phosphate -> CoA + 1,2-dianteisopentadecanoyl-sn-glycerol 3-phosphate  (cytosol)

180. isohexadecanoyl-glycerol-3-phosphate O-acyltransferase (rxn10210), EC 2.3.1.15
   Glycerol-3-phosphate + fa6coa -> CoA + 1-isohexadecanoyl-sn-glycerol 3-phosphate  (cytosol)

181. isohexadecanoyl-1-acylglycerol-3-phosphate O-acyltransferase (rxn10219), EC 2.3.1.51
   fa6coa + 1-isohexadecanoyl-sn-glycerol 3-phosphate -> CoA + 1,2-diisohexadecanoyl-sn-glycerol 3-phosphate  (cytosol)

182. fatty-acid-CoA ligase (octadecanoate transport via vectoral Co-A coupling) (rxn08454), EC 6.2.1.3
   ATP + CoA + H+ + ocdca -> PPi + AMP + strcoa  (cytosol)

183. stearoyl-1-acylglycerol-3-phosphate O-acyltransferase (rxn10213), EC 2.3.1.51
   strcoa + 1-octadecanoyl-sn-glycerol 3-phosphate -> CoA + 1,2-dioctadecanoyl-sn-glycerol 3-phosphate  (cytosol)

184. fatty-acid-CoA ligase (hexadecenoate transport via vectoral Co-A coupling) (rxn08453), EC 6.2.1.3
   ATP + CoA + H+ + hexadecenoate -> PPi + AMP + Hexadecenoyl-CoA  (cytosol)

185. myristoyl-1-acylglycerol-3-phosphate O-acyltransferase (rxn10212), EC 2.3.1.51
   Myristoyl-CoA + 1-tetradecanoyl-sn-glycerol 3-phosphate -> CoA + 1,2-ditetradecanoyl-sn-glycerol 3-phosphate  (cytosol)

186. fatty-acid-CoA ligase (octadecenoate transport via vectoral Co-A coupling) (rxn08455), EC 6.2.1.3
   ATP + CoA + H+ + octadecenoate -> PPi + AMP + Octadecenoyl-CoA  (cytosol)

187. Lysophospholipase L1 (2-acylglycerophosphotidate, n-C14:1) (periplasm) (rxn08798), EC 3.1.1.5
   H2O + 1-tetradec-7-enoyl-sn-glycerol 3-phosphate -> H+ + Glycerol-3-phosphate + tetradecenoate  (cytosol)

188. fatty-acid-CoA ligase (tetradecenoate transport via vectoral Co-A coupling) (rxn08451), EC 6.2.1.3
   ATP + CoA + H+ + tetradecenoate -> PPi + AMP + Tetradecenoyl-CoA  (cytosol)

189. 1-tetradecanoyl-sn-glycerol 3-phosphate O-acyltransferase (n-C12:0) (rxn08083), EC 2.3.1.51
   Dodecanoyl-ACP + 1-dodecanoyl-sn-glycerol 3-phosphate -> ACP + 1,2-didodecanoyl-sn-glycerol 3-phosphate  (cytosol)

190. Lysophospholipase L1 (2-acylglycerophosphotidate, n-C12:0) (periplasm) (rxn08796), EC 3.1.1.5
   H2O + 1-dodecanoyl-sn-glycerol 3-phosphate -> H+ + Glycerol-3-phosphate + ddca  (cytosol)

191. fatty-acid-CoA ligase (dodecanoate transport via vectoral Co-A coupling) (rxn08449), EC 6.2.1.3
   ATP + CoA + H+ + ddca -> PPi + AMP + Lauroyl-CoA  (cytosol)

192. Glycerone phosphate phosphohydrolase (alkaline optimum) (rxn00743), EC 3.1.3.1
   H2O + Glycerone-phosphate -> Phosphate + H+ + Glycerone  (cytosol)

193. Dethiobiotin:sulfur sulfurtransferase (rxn00796), EC 2.8.1.6
   2 S + Dethiobiotin -> BIOT + H2S  (cytosol)

194. Biotin:apo-[acetyl-CoA:carbondioxide ligase (ADP-forming)] ligase (rxn06726), EC 6.3.4.15
   ATP + H+ + BIOT + Apo-[acetyl-CoA carboxylase] -> PPi + AMP + Holo-[acetyl-CoA carboxylase]  (cytosol)

195. sn-Glycero-3-phospho-1-inositol glycerophosphohydrolase (rxn00889), EC 3.1.4.44, 3.1.4.46
   H2O + sn-glycero-3-Phospho-1-inositol -> Glycerol-3-phosphate + L-Inositol  (cytosol)

196. Phenol sulfate sulfohydrolase (rxn00925), EC 3.1.6.1
   H2O + Arylsulfate -> Sulfate + H+ + Phenol  (cytosol)

197. S-(5-deoxy-D-ribos-5-yl)-L-homocysteine homocysteine-lyase (rxn00955), EC 4.4.1.21
   H2O + S-Ribosylhomocysteine -> D-Ribose + Homocysteine  (cytosol)

198. N-D-ribosylpurine ribohydrolase (rxn01683), EC 3.2.2.1
   H2O + Nebularine <-> D-Ribose + Purine  (cytosol)

199. Purine nucleoside:orthophosphate ribosyltransferase (rxn01684), EC 2.4.2.1
   Phosphate + H+ + Nebularine <-> Purine + Ribose 1-phosphate  (cytosol)

200. citrate hydro-lyase (rxn00973), EC 4.2.1.3
   Citrate <-> Isocitrate  (cytosol)

201. Lactose 6-phosphate galactohydrolase (rxn01228), EC 3.2.1.23
   H2O + Lactose-6-phosphate -> Phosphate + H+ + LACT  (cytosol)

202. Lactose galactohydrolase (rxn00816), EC 3.2.1.108, 3.2.1.23
   H2O + LACT -> D-Glucose + Galactose  (cytosol)

203. aldose-1-epimerase (rxn08582), EC 5.1.3.3
   beta D-Galactose <-> Galactose  (cytosol)

204. Isomaltose 6-alpha-D-glucanohydrolase (rxn01259), EC 3.2.1.10
   H2O + Brachiose -> 2 D-Glucose  (cytosol)

205. N-Sulfo-D-glucosamine sulfohydrolase (rxn01441), EC 3.10.1.1
   H2O + N-Sulfo-D-glucosamine -> Sulfate + GLUM  (cytosol)

206. 3-Hydroxy-2-methylpropanoate:NAD+ oxidoreductase (rxn01480), EC 1.1.1.31, 1.1.1.35
   NADH + H+ + 3-Oxo-2-methylpropanoate -> NAD + 3-Hydroxyisobutyrate  (cytosol)

207. Pyrimidine-5'-nucleotide phosphoribo(deoxyribo)hydrolase (rxn01562), EC 3.2.2.10
   H2O + Pyrimidine 5'-nucleotide -> 3 H+ + ribose-5-phosphate + Pyrimidine  (cytosol)

208. Allantoin amidohydrolase (rxn01748), EC 3.5.2.5
   H2O + Allantoin -> H+ + Allantoate  (cytosol)

209. allantoate amidohydrolase (rxn08114), EC 3.5.3.9
   2 H2O + 2 H+ + Allantoate -> CO2 + 2 NH3 + Ureidoglycolate  (cytosol)

210. 2-Acyl-sn-glycero-3-phosphocholine acylhydrolase (rxn01982), EC 3.1.1.5
   H2O + 3-Lysolecithin -> Carboxylic acid + H+ + Glycerophosphocholine  (cytosol)

211. D-O-Phosphoserine phosphohydrolase (rxn02046), EC 3.1.3.3
   H2O + D-O-Phosphoserine -> Phosphate + H+ + D-Serine  (cytosol)

212. 2-Propyn-1-al:NAD+ oxidoreductase (rxn02106), EC 1.2.1.3
   H2O + NAD + 2-Propyn-1-al -> NADH + 2 H+ + Propynoate  (cytosol)

213. dTDPglucose 4-epimerase (rxn02138), EC 5.1.3.2
   dTDPglucose <-> dTDP-galactose  (cytosol)

214. 2-Acetolactate methylmutase (rxn02187), EC 5.4.99.3, 1.1.1.86
   2-Oxo-3-hydroxyisovalerate -> ALCTT  (cytosol)

215. 3'-Ribonucleotide phosphohydrolase (rxn02195), EC 3.1.3.6
   H2O + 3'-Ribonucleotide -> Phosphate + H+ + Ribonucleoside  (cytosol)

216. (2R,3S)-2,3-dimethylmalate hydro-lyase (dimethylmaleate-forming) (rxn02203), EC 4.2.1.85
   (2R,3S)-2,3-Dimethylmalate <-> H2O + Dimethylmaleic acid  (cytosol)

217. Nucleoside-2',3'-cyclic-phosphate 3'-nucleotidohydrolase (rxn02454), EC 3.1.4.16
   H2O + 2',3'-Cyclic nucleotide -> Nucleoside 3'-phosphate  (cytosol)

218. Galactosylglycerol galactohydrolase (rxn02581), EC 3.2.1.23
   H2O + Galactosylglycerol -> Glycerol + Galactose  (cytosol)

219. N-Acetylmuramoyl-Ala amidohydrolase (rxn02875), EC 3.5.1.28
   H2O + N-Acetylmuramoyl-Ala <-> L-Alanine + N-Acetyl-D-muramoate  (cytosol)

220. N-Acetylmuramoyl-Ala amidohydrolase (rxn14346), EC 3.5.1.28
   H2O + N-Acetylmuramoyl-Ala <-> L-Alanine + N-Acetylmuramate  (cytosol)

221. Trihexosylceramide N-acetylhexosaminohydrolase (rxn02922), EC 3.2.1.52
   H2O + Globoside -> N-Acetyl-D-chondrosamine + Trihexosylceramide  (cytosol)

222. 3-Phospho-D-erythronate hydro-lyase (rxn02936), EC 4.2.1.11
   3-Phospho-D-erythronate <-> H2O + Phosphoenol-4-deoxy-3-tetrulosonate  (cytosol)

223. (S)-4-Amino-5-oxopentanoate:NADP+ 5-oxidoreductase (rxn02990), EC 1.2.1.41
   NADP + Phosphate + L-Glutamate1-semialdehyde <-> NADPH + L-Glutamyl 1-phosphate  (cytosol)

224. 1-(1-Alkenyl)-sn-glycero-3-phosphocholine acylhydrolase (rxn03102), EC 3.1.1.5
   H2O + 1-Alkenylglycerophosphocholine -> H+ + Glycerophosphocholine + Alkenate  (cytosol)

225. ATP:L-methione S-adenosyltransferase (rxn03264), EC 2.5.1.6
   H2O + ATP + Selenomethionine <-> Phosphate + PPi + Se-Adenosylselenomethionine  (cytosol)

226. dTDP-6-deoxy-L-mannose:NADP+ 4-oxidoreductase (rxn03269), EC 1.1.1.133
   NADPH + H+ + GDP-4-oxo-L-rhamnose -> NADP + GDP-L-rhamnose  (cytosol)

227. rxn03282, EC 1.1.1.1
   NAD + 5beta-Cholestane-3alpha,7alpha,26-triol <-> NADH + H+ + 3alpha,7alpha-Dihydroxy-5beta-cholestan-26-al  (cytosol)

228. 3alpha,7alpha-Dihydroxy-5beta-cholestan-26-al:NAD+ oxidoreductase (rxn03106), EC 1.2.1.3
   H2O + NAD + 3alpha,7alpha-Dihydroxy-5beta-cholestan-26-al -> NADH + 2 H+ + 3alpha,7alpha-Dihydroxy-5beta-cholestanate  (cytosol)

229. Selenocystathionine Lysteine-lyase (deaminating) (rxn03374), EC 4.4.1.1
   H2O + Selenocystathionine <-> NH3 + 2-Oxobutyrate + Selenocysteine  (cytosol)

230. Bilirubin beta-diglucuronide glucuronosohydrolase (rxn03387), EC 3.2.1.31
   2 H2O + 4 H+ + Bilirubin-bisglucuronoside -> 2 Glucuronate + D-Urobilinogen  (cytosol)

231. Bilirubin beta-diglucuronide glucuronosohydrolase (rxn11641), EC 1.-.-.-, 3.2.1.31
   2 H2O + 6 H+ + Bilirubin-bisglucuronoside + Donor <-> 2 Glucuronate + D-Urobilinogen + Oxidized donor  (cytosol)

232. Undecaprenyl-diphospho-N-acetylmuramoyl-(N-acetylglucosamine)- (rxn03409), EC 6.3.1.2
   ATP + NH3 + Undecaprenyl-diphospho-N-acetylmuramoyl--N-acetylglucosamine-L-ala-D-glu-meso-2-6-diaminopimeloyl-D-ala-D-ala -> ADP + Phosphate + H+ + Undecaprenyl-diphospho-N-acetylmuramoyl-(N-acetylglucosamine)-L-alanyl-D-glutaminyl-meso-2,6-diaminopimeloyl-D-alanyl-D-alanine  (cytosol)

233. Gal-beta1->3GalNAc-beta1->4Gal-beta1->4Glc-beta1->1'Cer (rxn03462), EC 3.2.1.23
   H2O + GA1 -> Galactose + GA2  (cytosol)

234. beta-D-Galactosyl-1,4-beta-D-glucosylceramide (rxn02495), EC 3.2.1.52
   H2O + GA2 -> N-Acetyl-D-chondrosamine + LacCer  (cytosol)

235. Acylneuraminyl hydrolase (rxn03465), EC 3.2.1.18
   H2O + GQ1 -> Neu5Ac + GT1b  (cytosol)

236. rxn03467, EC 3.2.1.18
   H2O + GT1b -> Neu5Ac + GD1b  (cytosol)

237. rxn03548, EC 1.1.1.1
   trans-3-Chloro-2-propene-1-ol -> 2 H+ + 3-Chloroallyl aldehyde  (cytosol)

238. ADPglucose:sn-glycerol-3-phosphate 2-beta-D-glucosyltransferase (rxn03553), EC 1.2.1.3
   H2O + 3-Chloroallyl aldehyde -> 3 H+ + cis-3-Chloroacrylic acid  (cytosol)

239. rxn03549, EC 1.1.1.1
   cis-3-Chloro-2-propene-1-ol -> 2 H+ + 3-Chloroallyl aldehyde  (cytosol)

240. trans-hexaprenyltranstransferase (rxn03891), EC 2.5.1.30
   Isopentenyldiphosphate + all-trans-Hexaprenyl diphosphate -> PPi + all-trans-Heptaprenyl diphosphate  (cytosol)

241. di-trans,poly-cis-decaprenyl-diphosphate:isopentenyl-diphosphate (rxn05030), EC 2.5.1.31
   Isopentenyldiphosphate + all trans Decaprenyl diphosphate -> PPi + Bactoprenyl diphosphate  (cytosol)

242. murein polymerizing transglycosylase 2 (three linked units) (rxn08958)
   Undecaprenyl-diphospho-N-acetylmuramoyl--N-acetylglucosamine-L-ala-D-glu-meso-2-6-diaminopimeloyl-D-ala-D-ala + two linked disacharide pentapeptide murein units (uncrosslinked, middle of chain) <-> Bactoprenyl diphosphate + three linked disacharide pentapeptide murein units (uncrosslinked, middle of chain)  (cytosol)

243. murein crosslinking transpeptidase 1A:(A2pm->D-ala) (periplasm) (rxn08889)
   three linked disacharide pentapeptide murein units (uncrosslinked, middle of chain) <-> 2 D-Alanine + three disacharide linked murein units (pentapeptide crosslinked tetrapeptide (A2pm->D-ala) tetrapeptide corsslinked tetrapeptide (A2pm->D-ala)) (middle of chain)  (cytosol)

244. murein D,D-carboxypeptidase (murein5px4p) (periplasm) (rxn08890), EC 3.4.16.4
   H2O + two disacharide linked murein units, pentapeptide crosslinked tetrapeptide (A2pm->D-ala) (middle of chain) <-> D-Alanine + two disacharide linked murein units, tetrapeptide corsslinked tetrapeptide (A2pm->D-ala) (middle of chain)  (cytosol)

245. murein D,D-carboxypeptidase (murein5px4px4p) (periplasm) (rxn08891), EC 3.4.16.4
   H2O + three disacharide linked murein units (pentapeptide crosslinked tetrapeptide (A2pm->D-ala) tetrapeptide corsslinked tetrapeptide (A2pm->D-ala)) (middle of chain) <-> D-Alanine + three disacharide linked murein units (tetrapeptide crosslinked tetrapeptide (A2pm->D-ala) & tetrapeptide corsslinked tetrapeptide (A2pm->D-ala)) (middle of chain)  (cytosol)

246. murein D,D-carboxypeptidase (murein5p5p) (periplasm) (rxn08892), EC 3.4.16.4
   H2O + two linked disacharide pentapeptide murein units (uncrosslinked, middle of chain) <-> D-Alanine + two linked disacharide pentapeptide and tetrapeptide murein units (uncrosslinked, middle of chain)  (cytosol)

247. murein D,D-carboxypeptidase (murein5p4p) (periplasm) (rxn08893), EC 3.4.16.4
   H2O + two linked disacharide pentapeptide and tetrapeptide murein units (uncrosslinked, middle of chain) <-> D-Alanine + two linked disacharide tetrapeptide murein units (uncrosslinked, middle of chain)  (cytosol)

248. murein D,D-carboxypeptidase (murein5p3p) (periplasm) (rxn08894), EC 3.4.16.4
   H2O + two linked disacharide pentapeptide and tripeptide murein units (uncrosslinked, middle of chain) <-> D-Alanine + two linked disacharide tetrapeptide and tripeptide murein units (uncrosslinked, middle of chain)  (cytosol)

249. murein L,D-carboxypeptidase (murein4p3p) (periplasm) (rxn08929), EC 3.4.17.13
   H2O + two linked disacharide tetrapeptide and tripeptide murein units (uncrosslinked, middle of chain) <-> D-Alanine + two linked disacharide tripeptide murein units (uncrosslinked, middle of chain)  (cytosol)

250. murein D,D-endopeptidase (murein5px4p) (periplasm) (rxn08897)
   H2O + two disacharide linked murein units, pentapeptide crosslinked tetrapeptide (A2pm->D-ala) (middle of chain) <-> two linked disacharide pentapeptide and tetrapeptide murein units (uncrosslinked, middle of chain)  (cytosol)

251. 5'-ribonucleotide phosphohydrolase (rxn05050), EC 3.1.3.5
   H2O + 5'-Ribonucleotide -> Phosphate + H+ + Ribonucleoside  (cytosol)

252. S-prenyl-L-cysteine:oxygen oxidoreductase (rxn05089), EC 1.8.3.5
   H2O + O2 + Prenyl-L-cysteine -> H2O2 + L-Cysteine + Prenal  (cytosol)

253. FACOAL140(ISO) (rxn05247), EC 6.2.1.3
   ATP + CoA + H+ + fa1 -> PPi + AMP + fa1coa  (cytosol)

254. FACOAL150(anteiso) (rxn05248), EC 6.2.1.3
   ATP + CoA + H+ + fa4 -> PPi + AMP + fa4coa  (cytosol)

255. FACOAL150(ISO) (rxn05249), EC 6.2.1.3
   ATP + CoA + H+ + fa3 -> PPi + AMP + fa3coa  (cytosol)

256. FACOAL160(ISO) (rxn05250), EC 6.2.1.3
   ATP + CoA + H+ + fa6 -> PPi + AMP + fa6coa  (cytosol)

257. FACOAL170(anteiso) (rxn05251), EC 6.2.1.3
   ATP + CoA + H+ + fa12 -> PPi + AMP + fa12coa  (cytosol)

258. FACOAL170(ISO) (rxn05252), EC 6.2.1.3
   ATP + CoA + H+ + fa11 -> PPi + AMP + fa11coa  (cytosol)

259. rxn05778, EC 1.4.1.1, 1.4.1.2, 1.4.1.3, 1.4.1.4, 1.4.1.5, 1.4.1.7, 1.4.1.8, 1.4.1.9, 1.4.1.10, 1.4.1.12, 1.4.1.15, 1.4.1.19, 1.4.1.20
   NADH + NH3 + 2-Oxo acid -> H2O + NAD + alpha-Amino acid  (cytosol)

260. rxn05779, EC 1.4.1.1, 1.4.1.2, 1.4.1.3, 1.4.1.4, 1.4.1.5, 1.4.1.7, 1.4.1.8, 1.4.1.9, 1.4.1.10, 1.4.1.12, 1.4.1.15, 1.4.1.19, 1.4.1.20
   NADPH + NH3 + 2-Oxo acid -> H2O + NADP + alpha-Amino acid  (cytosol)

261. Acyl-CoA hydrolase (rxn05824), EC 3.1.2.18, 3.1.2.19, 3.1.2.20
   H2O + Acyl-CoA -> CoA + Carboxylic acid + H+  (cytosol)

262. Aldehyde:NAD+ oxidoreductase (rxn05853), EC 1.2.1.3
   H2O + NAD + RCHO -> NADH + Carboxylic acid + 2 H+  (cytosol)

263. Secondary_alcohol:NAD+ oxidoreductase (rxn05872), EC 1.1.1.1
   NADH + H+ + Ketone -> NAD + Secondary alcohol  (cytosol)

264. Orthophosphoric-monoester phosphohydrolase (alkaline optimum) (rxn05874), EC 3.1.3.1, 3.1.3.2
   H2O + Phosphate monoester -> Phosphate + Alcohol + H+  (cytosol)

265. Dethiobiotin:sulfur sulfurtransferase (rxn05927), EC 2.8.1.6
   2 S-Adenosyl-L-methionine + S + Dethiobiotin -> 2 L-Methionine + BIOT + 2 5'-Deoxyadenosine  (cytosol)

266. L-Histidinal:NAD+ oxidoreductase (rxn05934), EC 1.1.1.23
   2 NADH + H+ + L-Histidine -> H2O + 2 NAD + L-Histidinal  (cytosol)

267. 2-Lysophosphatidylcholine acylhydrolase (rxn05962), EC 3.1.1.5
   2 H2O + Lecithin -> 2 Carboxylic acid + 2 H+ + Glycerophosphocholine  (cytosol)

268. acyl-[acyl-carrier-protein]:NAD+ oxidoreductase (rxn05994), EC 1.3.1.9
   NADH + H+ + trans-2,3-Dehydroacyl-[acyl-carrier protein] -> NAD + Acyl-[acyl-carrier protein]  (cytosol)

269. NADH:ubiquinone oxidoreductase (rxn06108), EC 1.6.5.3
   NADH + H+ + Q -> NAD + QH2  (cytosol)

270. Haloacetate halidohydrolase (rxn06154), EC 3.8.1.3
   H2O + Haloacetate <-> H+ + Glycolate + Halide  (cytosol)

271. ATP:protein-L-histidine N(pi)-phosphotransferase (rxn06197), EC 2.7.13.1
   ADP + H+ + Protein N-pros-phosphohistidine -> ATP + Protein histidine  (cytosol)

272. UDP-N-acetyl-D-glucosamine:phosphatidylinositol (rxn06209), EC 2.4.1.198
   UDP-N-acetylglucosamine + 1-Phosphatidyl-myo-inositol <-> UDP + N-Acetyl-D-glucosaminylphosphatidylinositol  (cytosol)

273. rxn06285, EC 2.1.1.72
   S-Adenosyl-L-methionine + DNA adenine -> S-Adenosyl-homocysteine + H+ + DNA 6-methylaminopurine  (cytosol)

274. tRNA-uridine uracilmutase (rxn06298), EC 5.4.99.12
   tRNA uridine -> tRNA pseudouridine  (cytosol)

275. (3R)-3-Hydroxyacyl-CoA hydro-lyase (rxn06347), EC 4.2.1.17
   (R)-3-Hydroxyacyl-CoA <-> H2O + cis-2,3-Dehydroacyl-CoA  (cytosol)

276. ADP-D-ribosyl-[dinitrogen reductase] ADPribosylhydrolase (rxn06381), EC 3.2.2.24
   H2O + ADP-D-ribosyl-[dinitrogen reductase] <-> ADP-D-ribose + [Dinitrogen reductase]  (cytosol)

277. rxn06394, EC 3.2.1.18
   H2O + GM3 -> Neu5Ac + LacCer  (cytosol)

278. tRNA-guanine:queuine tRNA-ribosyltransferase (rxn06485), EC 2.4.2.29
   Base Q + tRNA guanine -> H+ + Guanine + tRNA queuine  (cytosol)

279. UDPglucose:poly(glycerol-phosphate) alpha-D-glucosyltransferase (rxn06565), EC 2.4.1.52
   UDP-glucose + (Glycerophosphate)n <-> UDP + alpha-D-Glucosylpoly(glycerol phosphate)  (cytosol)

280. S-(2-Hydroxyacyl)glutathione hydrolase (rxn06584), EC 3.1.2.6
   H2O + S-(2-Hydroxyacyl)glutathione -> GSH + 2-Hydroxy carboxylate  (cytosol)

281. arsenate reductase (rxn08171), EC 1.20.4.1
   2 GSH + 2 H+ + Arsenate <-> H2O + Oxidized glutathione + Arsenite  (cytosol)

282. Aminoacyl-tRNA aminoacylhydrolase (rxn06624), EC 3.1.1.29
   H2O + N-Substituted aminoacyl-tRNA -> H+ + tRNA + N-Substituted amino acid  (cytosol)

283. rxn06760, EC 3.2.1.18
   H2O + GD1a -> Neu5Ac + GM1  (cytosol)

284. D-Galactosyl-N-acetyl-D-galactosaminyl-(N-acetylneuraminyl)-D- (rxn06751), EC 3.2.1.23
   H2O + GM1 -> Galactose + GM2  (cytosol)

285. rxn06752, EC 3.2.1.18
   H2O + GM2 -> Neu5Ac + GA2  (cytosol)

286. Cyanoglycoside glucohydrolase (rxn06823), EC 3.2.1.21
   H2O + Cyanoglycoside -> D-Glucose + Cyanohydrin  (cytosol)

287. rxn06889, EC 1.1.1.1
   cis-3-Chloro-2-propene-1-ol -> 2 H+ + cis-3-Chloroallyl aldehyde  (cytosol)

288. Formyl-L-methionyl peptide amidohydrolase (rxn06947), EC 3.5.1.88
   H2O + Formyl-L-methionyl peptide <-> Formate + H+ + Methionyl peptide  (cytosol)

289. rubredoxin:superoxide oxidoreductase (rxn06958), EC 1.15.1.2
   2 H+ + O2- + Reduced rubredoxin <-> H2O2 + Oxidized rubredoxin  (cytosol)

290. N-carbamoyl-L-amino acid amidohydrolase (rxn06968), EC 3.5.1.87
   H2O + H+ + N-Carbamoyl-L-amino acid <-> CO2 + NH3 + L-Amino acid  (cytosol)

291. rxn07056, EC 3.5.1.1, 3.5.1.2, 3.5.1.3, 3.5.1.4, 3.5.1.5, 3.5.1.6, 3.5.1.12, 3.5.1.19, 3.5.1.20, 3.5.1.29, 3.5.1.30, 3.5.1.35, 3.5.1.38, 3.5.1.42, 3.5.1.43, 3.5.1.44
   H2O + Amide -> NH3 + Carboxylic acid  (cytosol)

292. rxn07059, EC 3.5.3.5, 3.5.3.6, 3.5.3.9, 3.5.3.12, 3.5.3.13
   NH3 + Amide -> H2O + H+ + Amidines  (cytosol)

293. NADH:quinone oxidoreductase (rxn07251), EC 1.6.5.2
   NADH + H+ + Chinone -> NAD + Quinol  (cytosol)

294. rxn07846, EC 4.6.1.-
   2 GTP <-> 2 PPi + cdiGMP  (cytosol)

295. 3-oxoacyl-[acyl-carrier-protein] reductase (n-C12:1) (rxn07987), EC 1.1.1.100
   NADPH + H+ + 3-oxo-cis-dodec-5-enoyl-[acyl-carrier protein] -> NADP + (R)-3-hydroxy-cis-dodec-5-enoyl-[acyl-carrier protein]  (cytosol)

296. 3-oxoacyl-[acyl-carrier-protein] reductase (n-C14:1) (rxn07989), EC 1.1.1.100
   NADPH + H+ + 3-oxo-cis-myristol-7-eoyl-[acyl-carrier protein] -> NADP + (R)-3-hydroxy-cis-myristol-7-eoyl-[acyl-carrier protein]  (cytosol)

297. 3-oxoacyl-[acyl-carrier-protein] reductase (n-C16:1) (rxn07991), EC 1.1.1.100
   NADPH + H+ + 3-oxo-cis-palm-9-eoyl-[acyl-carrier protein] -> NADP + (R)-3-hydroxy-cis-palm-9-eoyl-[acyl-carrier protein]  (cytosol)

298. 3-oxoacyl-[acyl-carrier-protein] reductase (n-C18:0) (rxn07992), EC 1.1.1.100
   NADPH + H+ + 3-Oxooctadecanoyl-[acyl-carrier protein] -> NADP + R-3-Hydroxyoctadecanoyl-acyl-carrierprotein-  (cytosol)

299. 3-oxoacyl-[acyl-carrier-protein] reductase (n-C18:1) (rxn07993), EC 1.1.1.100
   NADPH + H+ + 3-oxo-cis-vacc-11-enoyl-[acyl-carrier protein] -> NADP + (R)-3-hydroxy-cis-vacc-11-enoyl-[acyl-carrier protein]  (cytosol)

300. 3-oxoacyl-[acyl-carrier-protein] reductase (n-C4:0) (rxn07994), EC 1.1.1.100
   NADPH + H+ + Acetoacetyl-ACP -> NADP + (R)-3-Hydroxyacyl-[acyl-carrier protein]  (cytosol)

301. Arbutin 6-phosphate glucohydrolase (rxn08025), EC 3.2.1.86
   H2O + Arbutin-6P -> D-glucose-6-phosphate + Quinol  (cytosol)

302. 4-amino-2-methyl-5-phosphomethylpyrimidine synthetase (rxn08131)
   H2O + NAD + AIR -> NADH + 2 Formate + 4 H+ + 4-Amino-5-phosphomethyl-2-methylpyrimidine  (cytosol)

303. Biotin synthase (rxn08180), EC 2.8.1.6
   S-Adenosyl-L-methionine + S + Dethiobiotin -> L-Methionine + H+ + BIOT + 5'-Deoxyadenosine  (cytosol)

304. diacylglycerol kinase (n-C12:0) (rxn08294), EC 2.7.1.107
   ATP + 1,2-Diacyl-sn-glycerol didodecanoyl -> ADP + 1,2-didodecanoyl-sn-glycerol 3-phosphate  (cytosol)

305. diacylglycerol kinase (n-C14:0) (rxn08295), EC 2.7.1.107
   ATP + 1,2-Diacyl-sn-glycerol ditetradecanoyl -> ADP + 1,2-ditetradecanoyl-sn-glycerol 3-phosphate  (cytosol)

306. diacylglycerol kinase (n-C14:1) (rxn08296), EC 2.7.1.107
   ATP + 1,2-Diacyl-sn-glycerol ditetradec-7-enoyl -> ADP + 1,2-ditetradec-7-enoyl-sn-glycerol 3-phosphate  (cytosol)

307. diacylglycerol kinase (n-C16:0) (rxn08297), EC 2.7.1.107
   ATP + 1,2-Diacyl-sn-glycerol dihexadecanoyl -> ADP + 1,2-dihexadecanoyl-sn-glycerol 3-phosphate  (cytosol)

308. diacylglycerol kinase (n-C16:1) (rxn08298), EC 2.7.1.107
   ATP + 1,2-Diacyl-sn-glycerol dihexadec-9-enoyl -> ADP + 1,2-dihexadec-9-enoyl-sn-glycerol 3-phosphate  (cytosol)